One subsystem of 574093.3 (emmamglass/PATHGENN), a genome-scale metabolic model of Streptococcus pneumoniae AP200: 27 reactions and 40 genes.
The model file names no subsystems; reactions are grouped by the subsystem or pathway that their identifiers have in BiGG, VMH, KEGG or MetaCyc, so a group may be only a fragment of its pathway.
Gene identifiers with a prefix, such as spd:SPD_1834, appear to be sequence matches in KEGG and can belong to other species.

- Ethanol + NAD ⇌ NADH + H+ + Acetaldehyde in the cytosol. ALCOHOL-DEHYDROG-RXN (EC 1.1.1.1, 1.1.1.71), encoded by spd:SPD_1834 or sne:SPN23F02730 or std:SPPN_10495 or spn:SP_1855 or spng:HMPREF1038_02167.
- ALPHA-D-GLUCOSE + ATP ⇌ 6-O-phosphonato-alpha-D-glucopyranose + ADP + H+ in the cytosol. ATP:alpha-D-glucose 6-phosphotransferase (EC 2.7.1.1, 2.7.1.2), encoded by fmo:C4N19_01680 or sui:SSUJS14_0202 or fva:FV113G1_02150 or cbe:Cbei_4565 or myl:C3E77_01360 or snm:SP70585_0727.
- 6-O-phosphonato-alpha-D-glucopyranose ⇌ 6-O-phosphonato-beta-D-fructofuranose in the cytosol. RXN-6182 (EC 5.3.1.9), encoded by spd:SPD_1897.
- ATP + 6-O-phosphonato-beta-D-fructofuranose ⇌ ADP + H+ + 1,6-di-O-phosphonato-beta-D-fructofuranose in the cytosol. 6-phosphofructokinase (EC 2.7.1.11), encoded by snp:SPAP_0925.
- 1,6-di-O-phosphonato-beta-D-fructofuranose ⇌ Glycerone-phosphate + Glyceraldehyde3-phosphate in the cytosol. 1,6-Diphosphofructose aldolase (EC 4.1.2.13), encoded by spn:SP_0605.
- Glyceraldehyde3-phosphate ⇌ Glycerone-phosphate in the cytosol. Triosephosphate Isomerase (EC 5.3.1.1), encoded by snp:SPAP_1595.
- NADP + Glyceraldehyde3-phosphate + H2O ⇌ NADPH + 3-Phosphoglycerate + 2 H+ in the cytosol. D-glyceraldehyde 3-phosphate:NADP+ oxidoreductase (EC 1.2.1.9), encoded by snt:SPT_1165.
- ATP + 3-Phosphoglycerate ⇌ ADP + 1,3-Bisphospho-D-glycerate in the cytosol. 3-PGK (EC 2.7.2.3), encoded by spw:SPCG_0477 or dsd:GD606_04755.
- NAD + Phosphate + Glyceraldehyde3-phosphate ⇌ 1,3-Bisphospho-D-glycerate + NADH + H+ in the cytosol. 3-phosphoglyceraldehyde dehydrogenase (EC 1.2.1.12, 1.2.1.59), encoded by snv:SPNINV200_18260.
- 3-Phosphoglycerate ⇌ 2-Phospho-D-glycerate in the cytosol. 2-Phospho-D-glycerate 2,3-phosphomutase (EC 5.4.2.1, 5.4.2.11, 5.4.2.12), encoded by spn:SP_1655.
- 2-Phospho-D-glycerate ⇌ H2O + Phosphoenolpyruvate in the cytosol. 14-3-2-protein (EC 4.2.1.11), encoded by spn:SP_1128.
- ADP + Phosphoenolpyruvate + H+ ⇌ ATP + Pyruvate in the cytosol. ATP:pyruvate 2-O-phosphotransferase (EC 2.7.1.40), encoded by spv:SPH_1004.
- Pyruvate + TPP + H+ → 2-Hydroxyethyl-ThPP + CO2 in the cytosol. pyruvate dehydrogenase E1 component alpha subunit (EC 1.2.4.1, 2.2.1.6, 4.1.1.1), encoded by snp:SPAP_1050 or spn:SP_1163 or snp:SPAP_0459 or spn:SP_0446.
- Lipoamide + 2-Hydroxyethyl-ThPP ⇌ TPP + S-Acetyldihydrolipoamide in the cytosol. 2-(alpha-Hydroxyethyl)thiamine diphosphate:lipoamide (EC 1.2.4.1), encoded by snp:SPAP_1050 or spn:SP_1163.
- Acetyl-CoA + Dihydrolipoamide ⇌ CoA + S-Acetyldihydrolipoamide in the cytosol. DIHYDLIPACETRANS-RXN (EC 2.3.1.12), encoded by sne:SPN23F10660.
- L-Lactate + NAD ⇌ NADH + Pyruvate + H+ in the cytosol. (S)-Lactate:NAD+ oxidoreductase (EC 1.1.1.27), encoded by spn:SP_1220.
- Protein N-pros-phosphohistidine + ALPHA-D-GLUCOSE ⇌ Protein histidine + 6-O-phosphonato-alpha-D-glucopyranose in the cytosol. Protein-N(pai)-phosphohistidine:sugar N(pai)-phosphotransferase (EC 2.7.1.69), encoded by spw:SPCG_1657.
- Ursin + Protein N-pros-phosphohistidine ⇌ Arbutin-6P + Protein histidine in the cytosol. Protein-N(pai)-phosphohistidine:sugar N(pai)-phosphotransferase (EC 2.7.1.69), encoded by cbei:LF65_00757.
- Arbutin-6P + H2O ⇌ Quinol + beta-D-Glucose 6-phosphate in the cytosol. Arbutin 6-phosphate glucohydrolase (EC 3.2.1.86), encoded by snp:SPAP_0569 or spw:SPCG_0684 or snp:SPAP_0314 or sof:NCTC11214_02786 or snp:SPAP_2048.
- beta-D-Glucose + ATP ⇌ beta-D-Glucose 6-phosphate + ADP + H+ in the cytosol. Glucokinase (EC 2.7.1.1, 2.7.1.2), encoded by fmo:C4N19_01680 or sui:SSUJS14_0202 or fva:FV113G1_02150 or cbe:Cbei_4565 or myl:C3E77_01360 or snm:SP70585_0727.
- Salicin-6P + H2O ⇌ Saligenin + beta-D-Glucose 6-phosphate in the cytosol. Salicin 6-phosphate glucohydrolase (EC 3.2.1.86), encoded by snp:SPAP_0569 or spw:SPCG_0684 or snp:SPAP_0314 or sof:NCTC11214_02786 or snp:SPAP_2048.
- D-glucose-6-phosphate ⇌ beta-D-Glucose 6-phosphate in the cytosol. Glucose-6-Phosphate Isomerase (EC 5.1.3.15, 5.3.1.9), encoded by spd:SPD_1897.
- beta-D-Glucose 6-phosphate ⇌ D-fructose-6-phosphate in the cytosol. Glucose-6-Phosphate Isomerase (EC 5.3.1.9), encoded by spd:SPD_1897.
- Salicin + Protein N-pros-phosphohistidine ⇌ Salicin-6P + Protein histidine in the cytosol. Protein-N(pai)-phosphohistidine:sugar N(pai)-phosphotransferase (EC 2.7.1.69), encoded by cbei:LF65_00757.
- Dihydrolipoamide-E + NAD ⇌ Enzyme N6-(lipoyl)lysine + NADH + H+ in the cytosol. Enzyme N6-(Dihydrolipoyl)Lysine:Nad+ Oxidoreductase; Dihydrolipoyl Dehydrogenase (EC 1.8.1.4), encoded by snp:SPAP_1053.
- D-Glucose ⇌ beta-D-Glucose in the cytosol. Aldose 1-epimerase (EC 5.1.3.3), encoded by spn:SP_0066 or ssv:SSU98_0443.
- Glucose-1-phosphate ⇌ D-glucose-6-phosphate in the cytosol. Phosphoglucomutase (EC 5.4.2.2, 5.4.2.5), encoded by snp:SPAP_1521 or salx:SALLE_v1c03860.

Subsystem: Glycolysis / Gluconeogenesis